Glycerolipid metabolism - Mycoplasmoides gallisepticum R(high)
KEGG pathway mgh00561
Organism: Mycoplasmoides gallisepticum R(high) (Prokaryotes > Bacteria > Mycoplasmatota > Mycoplasmoides)
The steps and any description are KEGG's general ones. This genome's genes are matched to them by orthology.
Class: Metabolism > Lipid metabolism

## Reactions
- 1-Acyl-sn-glycerol 3-phosphate => Phosphatidate. Phosphatidate + CoA <=> 1-Acyl-sn-glycerol 3-phosphate + Acyl-CoA (R02241, EC 2.3.1.51). Catalysed by 1-acyl-sn-glycerol-3-phosphate acyltransferase: plsC (MGAH_0039).
- Glycerol => sn-Glycerol 3-phosphate. ATP + Glycerol <=> ADP + sn-Glycerol 3-phosphate (R00847, EC 2.7.1.30). Catalysed by glycerol kinase: MGAH_0644b.
- Acyl phosphate + sn-Glycerol 3-phosphate => 1-Acyl-sn-glycerol 3-phosphate. Acyl phosphate + sn-Glycerol 3-phosphate <=> 1-Acyl-sn-glycerol 3-phosphate + Orthophosphate (R12241, EC 2.3.1.275). Catalysed by acyl phosphate:glycerol-3-phosphate acyltransferase: MGAH_0008.
- D-Glyceraldehyde <=> D-Glycerate. D-Glyceraldehyde + NAD+ + H2O <=> D-Glycerate + NADH + H+ (R01752, EC 1.2.1.3). Catalysed by aldehyde dehydrogenase (NAD+): MGAH_0590.
- Acyl-[acyl-carrier protein] => Acyl phosphate. Acyl-[acyl-carrier protein] + Orthophosphate <=> Acyl phosphate + Acyl-carrier protein (R12240, EC 2.3.1.274). Catalysed by phosphate acyltransferase: plsX (MGAH_0181).
